Achromobacter xylosoxidans GCA_001275875.1 (cristalzucsd/Achromobacter_xylosoxidans): Pentose phosphate pathway
Organism: Achromobacter xylosoxidans
11 reactions and 11 genes.
The model file names no subsystems; reactions are grouped by the subsystem or pathway that their identifiers have in BiGG, VMH, KEGG or MetaCyc, so a group may be only a fragment of its pathway.

1. Sedoheptulose 1,7-bisphosphate D-glyceraldehyde-3-phosphate-lyase (FBA3), EC 4.1.2.13
   Sedoheptulose 1,7-bisphosphate ⇌ Dihydroxyacetone phosphate + D-Erythrose 4-phosphate  (cytoplasm)
   Genes: G_KOQ43776__46__1

2. Transaldolase (TALA), EC 2.2.1.2
   Glyceraldehyde 3-phosphate + Sedoheptulose 7-phosphate ⇌ D-Erythrose 4-phosphate + D-Fructose 6-phosphate  (cytoplasm)
   Genes: G_KOQ43687__46__1 or G_KOQ43687__46__1

3. Transketolase (TKT2), EC 2.2.1.1
   D-Xylulose 5-phosphate + D-Erythrose 4-phosphate ⇌ Glyceraldehyde 3-phosphate + D-Fructose 6-phosphate  (cytoplasm)
   Genes: (G_KOQ44986__46__1 and G_KOQ44987__46__1) or G_KOQ42596__46__1

4. Transketolase (TKT1), EC 2.2.1.1
   Alpha-D-Ribose 5-phosphate + D-Xylulose 5-phosphate ⇌ Glyceraldehyde 3-phosphate + Sedoheptulose 7-phosphate  (cytoplasm)
   Genes: G_KOQ42596__46__1 or G_KOQ44987__46__1 or G_KOQ42596__46__1

5. Ribose-5-phosphate isomerase (RPI), EC 5.3.1.6
   Alpha-D-Ribose 5-phosphate ⇌ D-Ribulose 5-phosphate  (cytoplasm)
   Genes: G_KOQ34052__46__1

6. Ribulose 5-phosphate 3-epimerase (RPE), EC 5.1.3.1
   D-Ribulose 5-phosphate ⇌ D-Xylulose 5-phosphate  (cytoplasm)
   Genes: G_KOQ41319__46__1

7. Glucose 6-phosphate dehydrogenase (G6PDH2r), EC 1.1.1.363, 1.1.1.49
   NADP+ + D-Glucose 6-phosphate ⇌ H+ + 6-phospho-D-glucono-1,5-lactone + NADPH  (cytoplasm)
   Genes: G_KOQ42627__46__1

8. 6-phosphogluconolactonase (PGL), EC 3.1.1.31
   H2O + 6-phospho-D-glucono-1,5-lactone → H+ + 6-Phospho-D-gluconate  (cytoplasm)
   Genes: G_KOQ44755__46__1

9. 6-phosphogluconate dehydratase (EDD), EC 4.2.1.12
   6-Phospho-D-gluconate → H2O + 2-Dehydro-3-deoxy-D-gluconate 6-phosphate  (cytoplasm)
   Genes: G_KOQ39711__46__1

10. 2-dehydro-3-deoxy-phosphogluconate aldolase (EDA), EC 4.1.2.14, 4.1.2.55
   2-Dehydro-3-deoxy-D-gluconate 6-phosphate → Glyceraldehyde 3-phosphate + Pyruvate  (cytoplasm)
   Genes: G_KOQ44691__46__1

11. Phosphogluconate dehydrogenase (GND), EC 1.1.1.44, 1.1.1.351
   6-Phospho-D-gluconate + NADP+ → D-Ribulose 5-phosphate + NADPH + CO2  (cytoplasm)

Genes: G_KOQ44691__46__1, G_KOQ41319__46__1, G_KOQ43687__46__1, G_KOQ42596__46__1, G_KOQ44987__46__1, G_KOQ39711__46__1, G_KOQ43776__46__1, G_KOQ44986__46__1, G_KOQ34052__46__1, G_KOQ42627__46__1, G_KOQ44755__46__1